# O-Antigen nucleotide sugar biosynthesis - Vibrio cholerae O49 1154-74
KEGG pathway vcx00541
Organism: Vibrio cholerae O49 1154-74 (Prokaryotes > Bacteria > other Gammaproteobacteria > Vibrio)
Projected from a reference pathway through KEGG orthologs, so not all of it need apply to this organism.
Class: Metabolism > Glycan biosynthesis and metabolism

[ADP-LDmanHep biosynthesis, sedoheptulose-7P => ADP-LDmanHep (module M00064, complete in this genome)]
1. Sedoheptulose 7-phosphate <=> D-glycero-beta-D-manno-Heptose 7-phosphate (R05645, EC 5.3.1.28). Catalysed by D-sedoheptulose 7-phosphate isomerase: gmhA (VAA049_647).
2. D-glycero-beta-D-manno-Heptose 7-phosphate => D-glycero-beta-D-manno-Heptose 1,7-bisphosphate. ATP + D-glycero-beta-D-manno-Heptose 7-phosphate <=> ADP + D-glycero-beta-D-manno-Heptose 1,7-bisphosphate (R05646, EC 2.7.1.167). Catalysed by D-beta-D-heptose 7-phosphate kinase / D-beta-D-heptose 1-phosphate adenosyltransferase: rfaE1 (VAA049_458).
3. D-glycero-beta-D-manno-Heptose 1,7-bisphosphate => D-glycero-beta-D-manno-Heptose 1-phosphate. D-glycero-beta-D-manno-Heptose 1,7-bisphosphate + H2O <=> D-glycero-beta-D-manno-Heptose 1-phosphate + Orthophosphate (R05647, EC 3.1.3.82). Catalysed by D-glycero-D-manno-heptose 1,7-bisphosphate phosphatase: gmhB (VAA049_2836).
4. D-glycero-beta-D-manno-Heptose 1-phosphate => ADP-D-glycero-beta-D-manno-heptose. ATP + D-glycero-beta-D-manno-Heptose 1-phosphate <=> Diphosphate + ADP-D-glycero-beta-D-manno-heptose (R05644, EC 2.7.7.70). Catalysed by D-beta-D-heptose 7-phosphate kinase / D-beta-D-heptose 1-phosphate adenosyltransferase: rfaE1.
5. ADP-D-glycero-beta-D-manno-heptose <=> ADP-L-glycero-beta-D-manno-heptose (R05176, EC 5.1.3.20). Catalysed by ADP-L-glycero-D-manno-heptose 6-epimerase: rfaD (VAA049_3462).

[CMP-KDO biosynthesis, ribulose-5P => CMP-KDO (module M00063, complete in this genome)]
1. D-Ribulose 5-phosphate <=> D-Arabinose 5-phosphate. D-Arabinose 5-phosphate <=> D-Ribulose 5-phosphate (R01530, EC 5.3.1.13). Catalysed by arabinose-5-phosphate isomerase: VAA049_370.
2. D-Arabinose 5-phosphate => 3-Deoxy-D-manno-octulosonate 8-phosphate. 3-Deoxy-D-manno-octulosonate 8-phosphate + Orthophosphate <=> Phosphoenolpyruvate + D-Arabinose 5-phosphate + H2O (R03254, EC 2.5.1.55). Catalysed by 2-dehydro-3-deoxyphosphooctonate aldolase (KDO 8-P synthase): kdsA (VAA049_717).
3. 3-Deoxy-D-manno-octulosonate 8-phosphate => 3-Deoxy-D-manno-octulosonate. 3-Deoxy-D-manno-octulosonate 8-phosphate + H2O <=> 3-Deoxy-D-manno-octulosonate + Orthophosphate (R03350, EC 3.1.3.45). Catalysed by 3-deoxy-D-manno-octulosonate 8-phosphate phosphatase (KDO 8-P phosphatase): VAA049_369.
4. 3-Deoxy-D-manno-octulosonate => CMP-3-deoxy-D-manno-octulosonate. CTP + 3-Deoxy-D-manno-octulosonate <=> Diphosphate + CMP-3-deoxy-D-manno-octulosonate (R03351, EC 2.7.7.38). Catalysed by 3-deoxy-manno-octulosonate cytidylyltransferase (CMP-KDO synthetase): kdsB (VAA049_997).

[UDP-QuiNAc biosynthesis, UDP-GlcNAc => UDP-QuiNAc (module M01009, complete in this genome)]
1. UDP-N-acetyl-alpha-D-glucosamine => UDP-2-acetamido-4-dehydro-2,6-dideoxyglucose. UDP-N-acetyl-alpha-D-glucosamine <=> UDP-2-acetamido-4-dehydro-2,6-dideoxyglucose + H2O (R10266, EC 4.2.1.135). Catalysed by UDP-N-acetylglucosamine 4,6-dehydratase: VAA049_3436.
2. UDP-2-acetamido-4-dehydro-2,6-dideoxyglucose => UDP-2-acetamido-2,6-dideoxy-alpha-D-glucose. UDP-2-acetamido-4-dehydro-2,6-dideoxyglucose + NADPH + H+ <=> UDP-2-acetamido-2,6-dideoxy-alpha-D-glucose + NADP+ (R12556, EC 1.1.1.426). Catalysed by UDP-N-acetyl-alpha-D-quinovosamine dehydrogenase: VAA049_3435. Alternatively: UDP-2-acetamido-4-dehydro-2,6-dideoxyglucose + NADH + H+ <=> UDP-2-acetamido-2,6-dideoxy-alpha-D-glucose + NAD+ (R12760, EC 1.1.1.426). Catalysed by UDP-N-acetyl-alpha-D-quinovosamine dehydrogenase: VAA049_3435.

[GDP-6-deoxy-Tal biosynthesis, GDP-Man => GDP-6-deoxy-Tal (module M01019, complete in this genome)]
1. GDP-mannose => GDP-4-dehydro-6-deoxy-D-mannose. GDP-mannose <=> GDP-4-dehydro-6-deoxy-D-mannose + H2O (R00888, EC 4.2.1.47). Catalysed by GDPmannose 4,6-dehydratase: gmd (VAA049_3440).
2. GDP-4-dehydro-6-deoxy-D-mannose => GDP-6-deoxy-D-talose. GDP-6-deoxy-D-talose + NAD+ <=> GDP-4-dehydro-6-deoxy-D-mannose + NADH + H+ (R03396, EC 1.1.1.135). Catalysed by GDP-6-deoxy-D-talose 4-dehydrogenase: VAA049_3439. Alternatively: GDP-6-deoxy-D-talose + NADP+ <=> GDP-4-dehydro-6-deoxy-D-mannose + NADPH + H+ (R03398, EC 1.1.1.135). Catalysed by GDP-6-deoxy-D-talose 4-dehydrogenase: VAA049_3439.

[UDP-ManNAcA biosynthesis, UDP-GlcNAc => UDP-ManNAcA (module M01014, complete in this genome)]
1. UDP-N-acetyl-alpha-D-glucosamine <=> UDP-N-acetyl-D-mannosamine (R00420, EC 5.1.3.14). Catalysed by UDP-N-acetylglucosamine 2-epimerase (non-hydrolysing): VAA049_2825.
2. UDP-N-acetyl-D-mannosamine => UDP-N-acetyl-D-mannosaminouronate. UDP-N-acetyl-D-mannosamine + 2 NAD+ + H2O <=> UDP-N-acetyl-D-mannosaminouronate + 2 NADH + 2 H+ (R03317, EC 1.1.1.336). Catalysed by UDP-N-acetyl-D-mannosaminuronic acid dehydrogenase: VAA049_2824.

[dTDP-D-Fuc4NAc biosynthesis, Glc-1P => dTDP-D-Fuc4NAc (module M01025, partly present)]
1. D-Glucose 1-phosphate => dTDP-glucose. dTTP + D-Glucose 1-phosphate <=> Diphosphate + dTDP-glucose (R02328, EC 2.7.7.24). Catalysed by glucose-1-phosphate thymidylyltransferase: rfbA (VAA049_3453).
2. dTDP-glucose => dTDP-4-oxo-6-deoxy-D-glucose. dTDP-glucose <=> dTDP-4-oxo-6-deoxy-D-glucose + H2O (R06513, EC 4.2.1.46). Catalysed by dTDP-glucose 4,6-dehydratase: rfbB (VAA049_3454).
3. dTDP-4-oxo-6-deoxy-D-glucose => dTDP-4-amino-4,6-dideoxy-D-galactose. dTDP-4-amino-4,6-dideoxy-D-galactose + 2-Oxoglutarate <=> dTDP-4-oxo-6-deoxy-D-glucose + L-Glutamate (R04438, EC 2.6.1.59). Catalysed by dTDP-4-amino-4,6-dideoxygalactose transaminase: VAA049_3445.
4. dTDP-4-amino-4,6-dideoxy-D-galactose => dTDP-4-acetamido-4,6-dideoxy-alpha-D-galactose. Reaction R10142. No gene is listed for this step.

[GDP-DDmanHep biosynthesis, sedoheptulose-7P => GDP-DDmanHep (module M01028, partly present)]
1. Sedoheptulose 7-phosphate <=> D-glycero-alpha-D-manno-Heptose 7-phosphate (R09769, EC 5.3.1.28). Catalysed by D-sedoheptulose 7-phosphate isomerase: gmhA.
2. D-glycero-alpha-D-manno-Heptose 7-phosphate => D-glycero-alpha-D-manno-Heptose 1,7-bisphosphate. Reaction R09770. No gene is listed for this step.
3. D-glycero-alpha-D-manno-Heptose 1,7-bisphosphate => D-glycero-alpha-D-manno-Heptose 1-phosphate. D-glycero-alpha-D-manno-Heptose 1,7-bisphosphate + H2O <=> D-glycero-alpha-D-manno-Heptose 1-phosphate + Orthophosphate (R09771, EC 3.1.3.83). Catalysed by D-glycero-D-manno-heptose 1,7-bisphosphate phosphatase: gmhB.
4. D-glycero-alpha-D-manno-Heptose 1-phosphate => GDP-D-glycero-alpha-D-manno-heptose. Reaction R09772. No gene is listed for this step.

[Further reactions]
UDP-glucose => UDP-glucuronate. UDP-glucose + H2O + 2 NAD+ <=> UDP-glucuronate + 2 NADH + 2 H+ (R00286, EC 1.1.1.22). Catalysed by UDPglucose 6-dehydrogenase: VAA049_2184.
D-Mannose 1-phosphate <=> GDP-mannose. GTP + D-Mannose 1-phosphate <=> Diphosphate + GDP-mannose (R00885, EC 2.7.7.13). Catalysed by mannose-1-phosphate guanylyltransferase / mannose-6-phosphate isomerase: VAA049_3461.
D-Glucose 1-phosphate <=> UDP-glucose. UTP + D-Glucose 1-phosphate <=> Diphosphate + UDP-glucose (R00289, EC 2.7.7.9). Catalysed by UTP--glucose-1-phosphate uridylyltransferase: galU (VAA049_3281).
N-Acetyl-alpha-D-glucosamine 1-phosphate => UDP-N-acetyl-alpha-D-glucosamine. UTP + N-Acetyl-alpha-D-glucosamine 1-phosphate <=> Diphosphate + UDP-N-acetyl-alpha-D-glucosamine (R00416, EC 2.7.7.23). Catalysed by bifunctional UDP-N-acetylglucosamine pyrophosphorylase / glucosamine-1-phosphate N-acetyltransferase: glmU (VAA049_3551).

[Modules complete in this genome]
CMP-KDO biosynthesis, ribulose-5P => CMP-KDO (M00063)
ADP-LDmanHep biosynthesis, sedoheptulose-7P => ADP-LDmanHep (M00064)
UDP-QuiNAc biosynthesis, UDP-GlcNAc => UDP-QuiNAc (M01009)
UDP-ManNAcA biosynthesis, UDP-GlcNAc => UDP-ManNAcA (M01014)
GDP-6-deoxy-Tal biosynthesis, GDP-Man => GDP-6-deoxy-Tal (M01019)
